Pathway: Nitrogen metabolism - Burkholderia plantarii PG1
KEGG pathway bgp00910
Organism: Burkholderia plantarii PG1 (Prokaryotes > Bacteria > Betaproteobacteria > Burkholderia)
Projected from a reference pathway through KEGG orthologs, so not all of it need apply to this organism.
Class: Metabolism > Energy metabolism

The biological process of the nitrogen cycle is a complex interplay among many microorganisms catalyzing different reactions, where nitrogen is found in various oxidation states ranging from +5 in nitrate to -3 in ammonia. The core nitrogen cycle involves four reduction pathways and two oxidation pathways. Nitrogen fixation is the process of reducing atmospheric molecular nitrogen to ammonia, a biologically useful reduced form incorporated into amino acids and other vital compounds. The ability of fixing atmospheric nitrogen by the nitrogenase enzyme complex is present in restricted prokaryotes (diazotrophs). The other reduction pathways are assimilatory nitrate reduction and dissimilatory nitrate reduction both for conversion to ammonia, and denitrification. Denitrification is a respiration in which nitrate or nitrite is reduced as a terminal electron acceptor under low oxygen or anoxic conditions, producing gaseous nitrogen compounds (N2, NO and N2O) to the atmosphere. The two oxidation pathways are nitrification and anaerobic ammonium oxidation (anammox). Nitrification is the oxidation of ammonia (NH3) with oxygen into nitrite followed by the oxidation of nitrite into nitrate. The first step is performed by ammonia-oxidizing microorganisms (e.g., Nitrosomonas and Nitrosococcus) and the second step by nitrite-oxidizing microorganisms (e.g., Nitrobacter). Anammox is a biochemical process of oxidizing ammonium (NH4+) into dinitrogen gas (N2) using nitrite as an electron acceptor. It occurs in the anammoxosome, a membrane bound compartment inside the cytoplasm, of anammox bacteria (e.g., Planctomycetes).

Dissimilatory nitrate reduction, nitrate => ammonia (module M00530, complete in this genome)
(1) Nitrate => Nitrite. Nitrite + Acceptor + H2O <=> Nitrate + Reduced acceptor (R00798, EC 1.7.99.-). Catalysed by nitrate reductase / nitrite oxidoreductase, alpha subunit: narg (BGL_2c23280); nitrate reductase / nitrite oxidoreductase, beta subunit: narH (BGL_2c23290); nitrate reductase gamma subunit: narI (BGL_2c23310). Alternatively: Nitrate + Hydroquinone <=> Nitrite + Quinone + H2O (R09497, EC 1.7.5.1). Catalysed by nitrate reductase / nitrite oxidoreductase, alpha subunit: narg; nitrate reductase / nitrite oxidoreductase, beta subunit: narH; nitrate reductase gamma subunit: narI.
(2) Nitrite => Ammonia. Ammonia + 3 NAD+ + 2 H2O <=> Nitrite + 3 NADH + 3 H+ (R00787, EC 1.7.1.15). Catalysed by nitrite reductase (NADH) large subunit: nirB (BGL_2c16810); nitrite reductase (NADH) small subunit: nirD (BGL_2c16800).

Further reactions
Ammonia => L-Glutamine. ATP + L-Glutamate + Ammonia <=> ADP + Orthophosphate + L-Glutamine (R00253, EC 6.3.1.2). Catalysed by glutamine synthetase: glnA (BGL_1c26610), puuA (BGL_1c26730), glnA (BGL_2c20390).
L-Glutamate <=> Ammonia. L-Glutamate + NAD+ + H2O <=> 2-Oxoglutarate + Ammonia + NADH + H+ (R00243, EC 1.4.1.3). Catalysed by glutamate dehydrogenase (NAD(P)+): gdhA (BGL_1c05450).
L-Glutamate <=> Ammonia. L-Glutamate + NADP+ + H2O <=> 2-Oxoglutarate + Ammonia + NADPH + H+ (R00248, EC 1.4.1.13, 1.4.1.3). Catalysed by glutamate dehydrogenase (NAD(P)+): gdhA; glutamate synthase (NADPH) large chain: gltB (BGL_1c03070); glutamate synthase (NADPH) small chain: gltD (BGL_1c03080).
L-Glutamine => L-Glutamate. 2 L-Glutamate + NADP+ <=> L-Glutamine + 2-Oxoglutarate + NADPH + H+ (R00114, EC 1.4.1.13). Catalysed by glutamate synthase (NADPH) large chain: gltB; glutamate synthase (NADPH) small chain: gltD.
CO2 => HCO3-. HCO3- + H+ <=> CO2 + H2O (R10092, EC 4.2.1.1). Catalysed by carbonic anhydrase: BGL_1c14000, BGL_1c27820, can (BGL_1c34190), cynT (BGL_2c17060); carbonic anhydrase: BGL_1c26030.
HCO3- + Cyanate => Carbamate. Cyanate + H+ + HCO3- <=> CO2 + Carbamate (R03546, EC 4.2.1.104). Catalysed by cyanate lyase: cynS (BGL_2c17070).
Hydroxylamine => Ammonia. Ammonia + NAD+ + H2O <=> Hydroxylamine + NADH + H+ (R00143, EC 1.7.99.1). Catalysed by hydroxylamine reductase: BGL_2c05770.
2-Nitropropane => Nitrite. Ethylnitronate + Oxygen + Reduced FMN <=> Acetaldehyde + Nitrite + FMN + H2O (R00025, EC 1.13.12.16). Catalysed by nitronate monooxygenase: BGL_1c01800, BGL_1c16490, BGL_1c21660, BGL_1c34430.
Formamide => Ammonia + Formate. Formamide + H2O <=> Formate + Ammonia (R00524, EC 3.5.1.49). Catalysed by formamidase: fmdA (BGL_1c25530).
Nitrile => Ammonia. Nitrile + 2 H2O <=> Carboxylate + Ammonia (R00540, EC 3.5.5.1). Catalysed by nitrilase: BGL_1c01330, BGL_2c03350, nitA1 (BGL_2c09240), nitA2 (BGL_2c10680).

Other genes on the map
BGL_2c16820: nitrate transporter [K02575]
narK (BGL_2c23320): nitrate transporter NarK [K02575]

Compounds on the reference map, across all species
Oxygen; CO2; Ammonia; L-Glutamate; Formate; L-Glutamine; Nitrite; Carbamoyl phosphate; Hydroxylamine; Nitrate; HCO3-; Formamide; Nitric oxide; Nitrogen; Nitrile; Nitrous oxide; Cyanate; Carbamate; Hydrazine; Nitroalkane

Modules complete in this genome
Dissimilatory nitrate reduction, nitrate => ammonia (M00530)

Related pathways
Arginine biosynthesis; Alanine, aspartate and glutamate metabolism; Cyanoamino acid metabolism; Glyoxylate and dicarboxylate metabolism; Methane metabolism; Other carbon fixation pathways
